Tyrosine metabolism - Halomonas sp. RT37
KEGG pathway hart00350
Organism: Halomonas sp. RT37
Derived from the reference map by orthology, which does not show that the pathway is active here.
Only part of this genome's gene assignments is listed here.
Class: Metabolism > Amino acid metabolism

Reactions
* 4-Maleylacetoacetate <=> 4-Fumarylacetoacetate (R03181, EC 5.2.1.2). Catalysed by maleylacetoacetate isomerase: maiA (NFG58_00335).
* 3,4-Dihydroxyphenylethyleneglycol <=> 3,4-Dihydroxymandelaldehyde. 3,4-Dihydroxyphenylethyleneglycol + NAD+ <=> 3,4-Dihydroxymandelaldehyde + NADH + H+ (R04880, EC 1.1.1.1). Catalysed by acetaldehyde dehydrogenase / alcohol dehydrogenase: adhE (NFG58_02380).
